Lactobacillus plantarum strain JSA22 (Tjmoutinho/Lactobacillus): Streptomycin biosynthesis
Organism: Lactiplantibacillus plantarum
8 reactions and 9 genes.
The model file names no subsystems; reactions are grouped by the subsystem or pathway that their identifiers have in BiGG, VMH, KEGG or MetaCyc, so a group may be only a fragment of its pathway.

- Glucose-1-phosphate + TTP <-> PPi + dTDPglucose in the cytosol. dTTP:alpha-D-glucose-1-phosphate thymidylyltransferase (EC 2.7.7.24), encoded by 1590_._306_._peg_._1132.
- dTDPglucose -> H2O + dTDP-4-oxo-6-deoxy-D-glucose in the cytosol. dTDPglucose 4,6-hydro-lyase (EC 4.2.1.46), encoded by 1590_._306_._peg_._1134.
- dTDP-4-oxo-6-deoxy-D-glucose <-> dTDP-4-oxo-L-rhamnose in the cytosol. dTDP-4-dehydro-6-deoxy-D-glucose 3,5-epimerase (EC 5.1.3.13), encoded by 1590_._306_._peg_._1133.
- NADP + dTDP-rhamnose <-> NADPH + H+ + dTDP-4-oxo-L-rhamnose in the cytosol. dTDP-6-deoxy-L-mannose:NADP+ 4-oxidoreductase (EC 1.1.1.133), encoded by 1590_._306_._peg_._1135 or 1590_._306_._peg_._1135.
- H2O + Inositol 3-phosphate -> Phosphate + L-Inositol in the cytosol. 1D-myo-Inositol 3-phosphate phosphohydrolase (EC 3.1.3.25), encoded by 1590_._306_._peg_._1997.
- NAD + L-Inositol <-> NADH + H+ + 2-Inosose in the cytosol. myo-Inositol:NAD+ 2-oxidoreductase (EC 1.1.1.18), encoded by 1590_._306_._peg_._3248.
- ATP + Streptomycin <-> ADP + Streptomycin 6-phosphate in the cytosol. ATP:streptomycin 6-phosphotransferase (EC 2.7.1.72), encoded by 1590_._306_._peg_._1260 or 1590_._306_._peg_._977.
- ATP + D-Glucose <-> ADP + H+ + D-glucose-6-phosphate in the cytosol. ATP:D-glucose 6-phosphotransferase (EC 2.7.1.1, 2.7.1.2), encoded by 1590_._306_._peg_._1503.